One subsystem of AGORA2 Streptococcus agalactiae LMG 14838, a genome-scale metabolic model of Streptococcus agalactiae LMG 14838, version 2.01: 6 reactions and 6 genes.

- 5-hydroxy-L-tryptophan + H+ => CO2 + Serotonin in the cytosol. 5-Hydroxy-L-Tryptophan Decarboxy-Lyase (EC 4.1.1.28), encoded by WP_000019267.1 or SAG0137_RS19985.
- 5-hydroxykynurenine + H+ => 5-Hydroxykynurenamine + CO2 in the cytosol. 5-Hydroxykynurenamine Decarboxy-Lyase (EC 4.1.1.28), encoded by WP_000019267.1 or SAG0137_RS19985.
- 2 Acetyl-CoA <=> Acetoacetyl-CoA + CoA in the cytosol. Acetyl Coenzyme A C-Acetyltransferase (EC 2.3.1.9), encoded by SAG0137_RS13085 or (WP_000796102.1 or SAG0137_RS13085).
- 5-(beta-Formylethyl)-4,6-dihydroxypicolinate + H2O + NADP+ <=> 5-(beta-Carboxyethyl)-4,6-dihydroxypicolinate + 2 H+ + NADPH in the cytosol. 5-(2-Formylethyl)-4,6-dihydroxypicolinate: NADP+ Oxidoreductase, encoded by SAG0137_RS24125 or WP_000542446.1.
- 5-(beta-Formylethyl)-4,6-dihydroxypicolinate + H2O + NAD+ <=> 5-(beta-Carboxyethyl)-4,6-dihydroxypicolinate + 2 H+ + NADH in the cytosol. 5-(2-Formylethyl)-4,6-dihydroxypicolinate: NAD+ Oxidoreductase, encoded by WP_000542446.1 or SAG0137_RS24125.
- H+ + L-tryptophan => CO2 + Tryptamine in the cytosol. L-Tryptophan Decarboxy-Lyase (EC 4.1.1.28), encoded by WP_000019267.1 or SAG0137_RS19985.

Subsystem: Tryptophan metabolism